alkane biosynthesis II in Enterobacter hormaechei
Subsystem of Enterobacter-Hormaechei (paromita98/RECONSTRUCTION-OF-GENOME-SCALE-METABOLIC-MODEL), a genome-scale metabolic model of Enterobacter hormaechei. It holds 33 reactions.

1. Butanoate:CoA ligase (AMP-forming), EC 6.2.1.3
   ATP + CoA + Butyrate → PPi + H+ + AMP + Butyryl-CoA  (cytosol)

2. Palmitate:CoA ligase (AMP-forming), EC 6.2.1.3
   ATP + CoA + Palmitate → PPi + H+ + AMP + Palmitoyl-CoA  (cytosol)

3. FACOAL140(ISO), EC 6.2.1.3
   ATP + CoA + fa1 → PPi + AMP + fa1coa  (cytosol)

4. FACOAL150(anteiso), EC 6.2.1.3
   ATP + CoA + fa4 → PPi + AMP + fa4coa  (cytosol)

5. FACOAL150(ISO), EC 6.2.1.3
   ATP + CoA + fa3 → PPi + AMP + fa3coa  (cytosol)

6. FACOAL160(ISO), EC 6.2.1.3
   ATP + CoA + fa6 → PPi + AMP + fa6coa  (cytosol)

7. FACOAL170(anteiso), EC 6.2.1.3
   ATP + CoA + fa12 → PPi + AMP + fa12coa  (cytosol)

8. FACOAL170(ISO), EC 6.2.1.3
   ATP + CoA + fa11 → PPi + AMP + fa11coa  (cytosol)

9. acyl-coenzyme A ligase, EC 6.2.1.3
   ATP + CoA + Myristic acid → PPi + H+ + AMP + Myristoyl-CoA  (cytosol)

10. fatty-acid-CoA ligase (decanoate transport via vectoral Co-A coupling), EC 6.2.1.3
   ATP [cytosol] + CoA [cytosol] + H+ [extracellular space] + Decanoate [extracellular space] → PPi [cytosol] + 2 H+ [cytosol] + AMP [cytosol] + Decanoyl-CoA [cytosol]

11. fatty-acid-CoA ligase (dodecanoate transport via vectoral Co-A coupling), EC 6.2.1.3
   ATP [cytosol] + CoA [cytosol] + H+ [extracellular space] + ddca [extracellular space] → PPi [cytosol] + 2 H+ [cytosol] + AMP [cytosol] + Lauroyl-CoA [cytosol]

12. fatty-acid-CoA ligase (tetradecanoate transport via vectoral Co-A coupling), EC 6.2.1.3
   ATP [cytosol] + CoA [cytosol] + H+ [extracellular space] + Myristic acid [extracellular space] → PPi [cytosol] + 2 H+ [cytosol] + AMP [cytosol] + Myristoyl-CoA [cytosol]

13. fatty-acid-CoA ligase (tetradecenoate transport via vectoral Co-A coupling), EC 6.2.1.3
   ATP [cytosol] + CoA [cytosol] + H+ [extracellular space] + tetradecenoate [extracellular space] → PPi [cytosol] + H+ [cytosol] + AMP [cytosol] + Tetradecenoyl-CoA [cytosol]

14. fatty-acid-CoA ligase (hexadecanoate transport via vectoral Co-A coupling), EC 6.2.1.3
   ATP [cytosol] + CoA [cytosol] + H+ [extracellular space] + Palmitate [extracellular space] → PPi [cytosol] + 2 H+ [cytosol] + AMP [cytosol] + Palmitoyl-CoA [cytosol]

15. fatty-acid-CoA ligase (hexadecenoate transport via vectoral Co-A coupling), EC 6.2.1.3
   ATP [cytosol] + CoA [cytosol] + H+ [extracellular space] + hexadecenoate [extracellular space] → PPi [cytosol] + H+ [cytosol] + AMP [cytosol] + Hexadecenoyl-CoA [cytosol]

16. fatty-acid-CoA ligase (octadecanoate transport via vectoral Co-A coupling), EC 6.2.1.3
   ATP [cytosol] + CoA [cytosol] + H+ [extracellular space] + ocdca [extracellular space] → PPi [cytosol] + 2 H+ [cytosol] + AMP [cytosol] + strcoa [cytosol]

17. fatty-acid-CoA ligase (octadecenoate transport via vectoral Co-A coupling), EC 6.2.1.3
   ATP [cytosol] + CoA [cytosol] + H+ [extracellular space] + octadecenoate [extracellular space] → PPi [cytosol] + H+ [cytosol] + AMP [cytosol] + Octadecenoyl-CoA [cytosol]

18. fatty-acid-CoA ligase (hexanoate transport via vectoral Co-A coupling), EC 6.2.1.3
   ATP [cytosol] + CoA [cytosol] + H+ [extracellular space] + Hexanoate [extracellular space] → PPi [cytosol] + 2 H+ [cytosol] + AMP [cytosol] + Hexanoyl-CoA [cytosol]

19. fatty-acid-CoA ligase (octanoate transport via vectoral Co-A coupling), EC 6.2.1.3
   ATP [cytosol] + CoA [cytosol] + H+ [extracellular space] + octanoate [extracellular space] → PPi [cytosol] + 2 H+ [cytosol] + AMP [cytosol] + Octanoyl-CoA [cytosol]

20. octanoyl-CoA ligase, EC 6.2.1.3
   ATP + CoA + octanoate → PPi + H+ + AMP + Octanoyl-CoA  (cytosol)

21. fatty-acid--CoA ligase (octadecynoate), EC 6.2.1.3
   ATP + CoA + octadecynoate → PPi + AMP + Octadecynoyl-CoA  (cytosol)

22. acyl-coenzyme A ligase, EC 6.2.1.3
   ATP + CoA + ocdca → PPi + H+ + AMP + strcoa  (cytosol)

23. acyl-coenzyme A ligase, EC 6.2.1.3
   ATP + CoA + ddca → PPi + H+ + AMP + Lauroyl-CoA  (cytosol)

24. fatty-acid--CoA ligase (decanoate), peroxisomal, EC 6.2.1.3
   ATP + CoA + Decanoate → PPi + H+ + AMP + Decanoyl-CoA  (cytosol)

25. fatty-acid--CoA ligase (Iso-C16:1), EC 6.2.1.3
   ATP + CoA + Fatty acid (Iso-C16:1) ⇌ PPi + H+ + AMP + Iso-C16:1 CoA  (cytosol)

26. fatty-acid--CoA ligase (anteiso-C17:1), EC 6.2.1.3
   ATP + CoA + Fatty acid (Anteiso-C17:1) ⇌ PPi + H+ + AMP + Anteiso-C17:1 CoA  (cytosol)

27. fatty-acid--CoA ligase (Iso-C17:1), EC 6.2.1.3
   ATP + CoA + Fatty acid (Iso-C17:1) ⇌ PPi + H+ + AMP + Iso-C17:1 CoA  (cytosol)

28. fatty-acid--CoA ligase (Iso-C14:0), EC 6.2.1.3
   ATP + CoA + fa1 → PPi + AMP + Iso-C14:0 CoA  (cytosol)

29. fatty-acid--CoA ligase (anteiso-C15:0), EC 6.2.1.3
   ATP + CoA + fa4 → PPi + AMP + Anteiso-C15:0 CoA  (cytosol)

30. fatty-acid--CoA ligase (Iso-C15:0), EC 6.2.1.3
   ATP + CoA + fa3 → PPi + AMP + Iso-C15:0 CoA  (cytosol)

31. fatty-acid--CoA ligase (Iso-C16:0), EC 6.2.1.3
   ATP + CoA + fa6 → PPi + AMP + Iso-C16:0 CoA  (cytosol)

32. fatty-acid--CoA ligase (Iso-C17:0), EC 6.2.1.3
   ATP + CoA + fa11 → PPi + AMP + Iso-C17:0 CoA  (cytosol)

33. acyl coa transferase (c18:1(c9)), EC 6.2.1.3
   ATP + CoA + Oleate → PPi + H+ + AMP + cis-octadec-9-enoyl-coa  (cytosol)